Valine, leucine and isoleucine degradation in Homo sapiens
Subsystem of Path2Models BMID000000140905, a genome-scale metabolic model of Homo sapiens. It holds 39 reactions and 54 genes.
The model assigns no subsystems; reactions are grouped by the KEGG pathway of their KEGG reaction, so a group may be only a fragment of its pathway. Arrows are two-way because the pipeline did not curate directions.

- acetoacetate + succinyl-CoA(5-) ⇌ acetoacetyl-CoA(4-) + succinate(2-) in the intracellular. succinyl-CoA:acetoacetate CoA-transferase (EC 2.8.3.5), encoded by OXCT1 or OXCT2.
- CoA + acetoacetyl-CoA(4-) ⇌ 2 acetyl-CoA(4-) in the intracellular. Acetyl-CoA:acetyl-CoA C-acetyltransferase (EC 2.3.1.16, 2.3.1.9), encoded by ACAT1 or ACAT2.
- H(+) + CoA + (3S)-3-hydroxy-3-methylglutaryl-CoA(5-) ⇌ acetoacetyl-CoA(4-) + H2O + acetyl-CoA(4-) in the intracellular. acetyl-CoA:acetoacetyl-CoA C-acetyltransferase (thioester-hydrolysing, carboxymethyl-forming) (EC 2.3.3.10, 4.1.3.5), encoded by HMGCS1 or HMGCS2.
- acetoacetate + acetyl-CoA(4-) ⇌ (3S)-3-hydroxy-3-methylglutaryl-CoA(5-) in the intracellular. (S)-3-hydroxy-3-methylglutaryl-CoA acetoacetate-lyase (acetyl-CoA-forming) (EC 4.1.3.4), encoded by HMGCL or MetaCyc_HS07328_MONOMER or MetaCyc_HS04116_MONOMER.
- H2O + 3-methylglutaconyl-CoA ⇌ (3S)-3-hydroxy-3-methylglutaryl-CoA(5-) in the intracellular. (S)-3-Hydroxy-3-methylglutaryl-CoA hydro-lyase (trans-3-methylglutaconyl-CoA-forming) (EC 4.2.1.18), encoded by AUH or MetaCyc_HS07490_MONOMER.
- CoA + 2-methylacetoacetyl-CoA(4-) ⇌ acetyl-CoA(4-) + propionyl-CoA(4-) in the intracellular. acetyl-CoA:propanoyl-CoA 2-C-acetyltransferase (EC 2.3.1.16, 2.3.1.9), encoded by ACAA2 or ACAA1 or HADHB.
- H(+) + (S)-methylmalonyl-CoA(5-) + ADP + phosphate ⇌ ATP + bicarbonate + propionyl-CoA(4-) in the intracellular. Propanoyl-CoA:carbon-dioxide ligase (ADP-forming) (EC 6.4.1.3), encoded by PCCA or PCCB.
- H(+) + ADP + phosphate + 3-methylglutaconyl-CoA ⇌ ATP + 3-methylbut-2-enoyl-CoA + bicarbonate in the intracellular. 3-Methylcrotonoyl-CoA:carbon-dioxide ligase (ADP-forming) (EC 6.4.1.4), encoded by MCCC1 or MCCC2.
- H2O + 3-methylbut-2-enoyl-CoA ⇌ 3-hydroxyisovaleryl-CoA in the intracellular. 3-Hydroxyisopentyl-CoA hydro-lyase (EC 4.2.1.17), encoded by ECHS1 or EHHADH or HADHA.
- H(+) + isovaleryl-CoA + FAD ⇌ H(+) + FADH2 + 3-methylbut-2-enoyl-CoA in the intracellular. 3-methylbutanoyl-CoA:(acceptor) 2,3-oxidoreductase (EC 1.3.8.4, 1.3.8.7, 1.3.99.10, 1.3.99.3), encoded by IVD or ACADM.
- CoA + NAD(+) + (S)-methylmalonate semialdehyde ⇌ NADH(2-) + CO(2) + propionyl-CoA(4-) in the intracellular. (S)-Methylmalonate semialdehyde:NAD+ oxidoreductase (CoA-propanoylating) (EC 1.2.1.27), encoded by ALDH6A1.
- 2 H(+) + (S)-3-methyl-2-oxovalerate + Thiamine diphosphate ⇌ CO(2) + 2-Methyl-1-hydroxybutyl-TPP in the intracellular. R07603 (EC 1.2.4.4), encoded by BCKDHA or BCKDHB.
- H(+) + [Dihydrolipoyllysine-residue (2-methylpropanoyl)transferase] S-(2-methylbutanoyl)dihydrolipoyllysine + Thiamine diphosphate ⇌ 2-Methyl-1-hydroxybutyl-TPP + Enzyme N6-(lipoyl)lysine in the intracellular. R07604 (EC 1.2.4.4), encoded by BCKDHA or BCKDHB.
- H(+) + NADH(2-) + Enzyme N6-(lipoyl)lysine ⇌ dihydrolipoylprotein + NAD(+) in the intracellular. enzyme N6-(dihydrolipoyl)lysine:NAD+ oxidoreductase (EC 1.8.1.4), encoded by DLD or DLST or OGDH or OGDHL.
- dihydrolipoylprotein + 2-methylbutanoyl-CoA ⇌ CoA + [Dihydrolipoyllysine-residue (2-methylpropanoyl)transferase] S-(2-methylbutanoyl)dihydrolipoyllysine in the intracellular. (S)-2-methylbutanoyl-CoA:enzyme N6-(dihydrolipoyl)lysine S-(2-methylbutanoyl)transferase (EC 2.3.1.168), encoded by DBT.
- dihydrolipoylprotein + isobutyryl-CoA ⇌ CoA + [Dihydrolipoyllysine-residue (2-methylpropanoyl)transferase] S-(2-methylpropanoyl)dihydrolipoyllysine in the intracellular. 2-methylpropanoyl-CoA:enzyme N6-(dihydrolipoyl)lysine S-(2-methylpropanoyl)transferase (EC 2.3.1.168), encoded by DBT.
- H(+) + [Dihydrolipoyllysine-residue (2-methylpropanoyl)transferase] S-(2-methylpropanoyl)dihydrolipoyllysine + Thiamine diphosphate ⇌ 2-Methyl-1-hydroxypropyl-TPP + Enzyme N6-(lipoyl)lysine in the intracellular. R07600 (EC 1.2.4.4), encoded by BCKDHA or BCKDHB.
- 2 H(+) + 3-methyl-2-oxobutanoate + Thiamine diphosphate ⇌ CO(2) + 2-Methyl-1-hydroxypropyl-TPP in the intracellular. R07599 (EC 1.2.4.4), encoded by BCKDHA or BCKDHB.
- 2 H(+) + 4-methyl-2-oxopentanoate + Thiamine diphosphate ⇌ CO(2) + 3-Methyl-1-hydroxybutyl-TPP in the intracellular. R07601 (EC 1.2.4.4), encoded by BCKDHA or BCKDHB.
- H(+) + [Dihydrolipoyllysine-residue (2-methylpropanoyl)transferase] S-(3-methylbutanoyl)dihydrolipoyllysine + Thiamine diphosphate ⇌ 3-Methyl-1-hydroxybutyl-TPP + Enzyme N6-(lipoyl)lysine in the intracellular. R07602 (EC 1.2.4.4), encoded by BCKDHA or BCKDHB.
- dihydrolipoylprotein + isovaleryl-CoA ⇌ CoA + [Dihydrolipoyllysine-residue (2-methylpropanoyl)transferase] S-(3-methylbutanoyl)dihydrolipoyllysine in the intracellular. 3-methylbutanoyl-CoA:enzyme N6-(dihydrolipoyl)lysine S-(3-methylbutanoyl)transferase (EC 2.3.1.168), encoded by DBT.
- 3-hydroxy-2-isobutyrate + NAD(+) ⇌ H(+) + NADH(2-) + (S)-methylmalonate semialdehyde in the intracellular. 3-Hydroxy-2-methylpropanoate:NAD+ oxidoreductase (EC 1.1.1.31, 1.1.1.35), encoded by EHHADH or HADH or HIBADH or MetaCyc_HS02854_MONOMER.
- H2O + dioxygen + (S)-methylmalonate semialdehyde ⇌ H(+) + methylmalonate(2-) + hydrogen peroxide in the intracellular. (S)-Methylmalonate semialdehyde:oxygen oxidoreductase (EC 1.2.3.1), encoded by AOX1.
- H2O + NAD(+) + (S)-methylmalonate semialdehyde ⇌ 2 H(+) + NADH(2-) + methylmalonate(2-) in the intracellular. (S)-Methylmalonate semialdehyde:NAD+ oxidoreductase (EC 1.2.1.3), encoded by ALDH2 or ALDH1B1 or ALDH9A1 or ALDH3A2 or ALDH7A1.
- H(+) + NADH(2-) + 2-methylacetoacetyl-CoA(4-) ⇌ (2S,3S)-3-hydroxy-2-methylbutanoyl-CoA(4-) + NAD(+) in the intracellular. (2S,3S)-3-hydroxy-2-methylbutanoyl-CoA:NAD+ oxidoreductase (EC 1.1.1.178, 1.1.1.35), encoded by EHHADH or HSD17B10 or HADH.
- H2O + 2-methylbut-2-enoyl-CoA ⇌ (2S,3S)-3-hydroxy-2-methylbutanoyl-CoA(4-) in the intracellular. (2S,3S)-3-Hydroxy-2-methylbutanoyl-CoA hydro-liase (EC 4.2.1.17), encoded by ECHS1 or EHHADH or HADHA.
- H(+) + NADH(2-) + NH4(+) + 4-methyl-2-oxopentanoate ⇌ L-leucine zwitterion + H2O + NAD(+) in the intracellular. L-leucine:NAD+ oxidoreductase (deaminating) (EC 1.4.1.9), encoded by BCAT1 or BCAT2.
- 4-methyl-2-oxopentanoate + L-glutamate ⇌ L-leucine zwitterion + 2-oxoglutarate in the intracellular. L-Leucine:2-oxoglutarate aminotransferase (EC 2.6.1.42, 2.6.1.6, 2.6.1.67), encoded by BCAT1 or BCAT2 or MetaCyc_HS02761_MONOMER or MetaCyc_HS00753_MONOMER.
- 3-methyl-2-oxobutanoate + L-glutamate ⇌ L-valine zwitterion + 2-oxoglutarate in the intracellular. L-Valine:2-oxoglutarate aminotransferase (EC 2.6.1.42, 2.6.1.6), encoded by BCAT1 or BCAT2 or MetaCyc_HS02761_MONOMER or MetaCyc_HS00753_MONOMER.
- 2-oxoglutarate + L-isoleucine zwitterion ⇌ (S)-3-methyl-2-oxovalerate + L-glutamate in the intracellular. L-Isoleucine:2-oxoglutarate aminotransferase (EC 2.6.1.42, 2.6.1.67), encoded by BCAT1 or BCAT2 or IL4I1 or MetaCyc_HS02761_MONOMER or MetaCyc_HS00753_MONOMER.
- H2O + L-isoleucine zwitterion + dioxygen ⇌ NH4(+) + hydrogen peroxide + (S)-3-methyl-2-oxovalerate in the intracellular. L-Isoleucine:oxygen oxidoreductase (deaminating) (EC 1.4.3.2), encoded by IL4I1 or BCAT1 or BCAT2.
- H(+) + NADH(2-) + NH4(+) + 3-methyl-2-oxobutanoate ⇌ L-valine zwitterion + H2O + NAD(+) in the intracellular. L-Valine:NAD+ oxidoreductase(deaminating) (EC 1.4.1.23, 1.4.1.9), encoded by BCAT1 or BCAT2.
- 2-oxoglutarate + (S)-3-aminoisobutyric acid zwitterion ⇌ L-glutamate + (S)-methylmalonate semialdehyde in the intracellular. L-3-amino-isobutanoate:2-oxoglutarate aminotransferase (EC 2.6.1.22), encoded by ABAT or MetaCyc_HS02477_MONOMER.
- AH2 + methacrylyl-CoA ⇌ isobutyryl-CoA + an oxidized electron acceptor in the intracellular. 2-methylpropanoyl-CoA:(acceptor) 2,3-oxidoreductase (EC 1.3.8.1, 1.3.8.7, 1.3.99.-, 1.3.99.12), encoded by ACADSB or ACADM or ACADS or ACAD8.
- AH2 + 2-methylbut-2-enoyl-CoA ⇌ 2-methylbutanoyl-CoA + an oxidized electron acceptor in the intracellular. (S)-2-methylbutanoyl-CoA:acceptor 2,3-oxidoreductase (EC 1.3.8.1, 1.3.8.7, 1.3.99.12, 1.3.99.2, 1.3.99.3), encoded by ACADSB or ACADM or ACADS.
- succinyl-CoA(5-) ⇌ (R)-methylmalonyl-CoA(5-) in the intracellular. (R)-Methylmalonyl-CoA CoA-carbonylmutase (EC 5.4.99.2), encoded by MMUT.
- (R)-methylmalonyl-CoA(5-) ⇌ (S)-methylmalonyl-CoA(5-) in the intracellular. Methylmalonyl-CoA epimerase (EC 5.1.99.1), encoded by MCEE.
- H2O + methacrylyl-CoA ⇌ (S)-3-hydroxyisobutyryl-CoA in the intracellular. (S)-3-Hydroxyisobutyryl-CoA hydro-lyase (EC 4.2.1.17), encoded by ECHS1 or EHHADH or HADHA.
- H2O + (S)-3-hydroxyisobutyryl-CoA ⇌ H(+) + CoA + 3-hydroxy-2-isobutyrate in the intracellular. (S)-3-Hydroxyisobutyryl-CoA hydrolase (EC 3.1.2.4), encoded by HIBCH.

Genes: DLD, DLST, OGDH, OGDHL, ACAT1, ACAT2, HMGCS1, HMGCS2, HMGCL, MetaCyc_HS07328_MONOMER, MetaCyc_HS04116_MONOMER, OXCT1, OXCT2, BCKDHA, BCKDHB, AUH, MetaCyc_HS07490_MONOMER, MCCC1, MCCC2, ECHS1, EHHADH, HADHA, IVD, ACADM, BCAT1, BCAT2, MetaCyc_HS02761_MONOMER, MetaCyc_HS00753_MONOMER, ACAA2, ACAA1, HADHB, HADH, HIBADH, MetaCyc_HS02854_MONOMER, ACADSB, ACADS, ACAD8, DBT, IL4I1, MMUT, MCEE, PCCA, PCCB, AOX1, ALDH2, ALDH1B1, ALDH9A1, ALDH3A2, ALDH7A1, ALDH6A1, ABAT, MetaCyc_HS02477_MONOMER, HSD17B10, HIBCH